arsenite methylation (bacterial) in an organism or community that the file does not name
Subsystem of bin_041 (David-Lee86/min-com-choc), a genome-scale metabolic model of an organism or community that the file does not name. It holds 7 reactions.

reaction | equation | compartment | EC | gene rule | PMID
RXN-22335 | a dimethylarsenite-[arsenite methyltransferase] + H2O => dimethylarsinous acid + an | cytosol | - | - | -
RXN-22332 | arsenic triglutathione + an => an arsenite-[arsenite methyltransferase] + 3 glutathione | cytosol | - | - | -
RXN-22333 | S-adenosyl-L-methionine + an arsenite-[arsenite methyltransferase] + a reduced thioredoxin => S-adenosyl-L-homocysteine + a methylarsenite-[arsenite methyltransferase] + an oxidized thioredoxin + H+ | cytosol | - | - | -
RXN-22334 | S-adenosyl-L-methionine + a methylarsenite-[arsenite methyltransferase] + a reduced thioredoxin => S-adenosyl-L-homocysteine + a dimethylarsenite-[arsenite methyltransferase] + an oxidized thioredoxin + H+ | cytosol | - | - | -
RXN-22336 | S-adenosyl-L-methionine + a dimethylarsenite-[arsenite methyltransferase] + a reduced thioredoxin => S-adenosyl-L-homocysteine + trimethylarsane + an + an oxidized thioredoxin + H+ | cytosol | - | - | -
RXN-22329 | a methylarsenite-[arsenite methyltransferase] + 2 H2O => methylarsonous acid + an | cytosol | - | - | -
RXN-21019 | arsenous acid + 3 glutathione => arsenic triglutathione + 3 H2O | cytosol | - | - | -